Vitamin A metabolism in Staphylococcus epidermidis VCU065
Subsystem of AGORA2 Staphylococcus epidermidis VCU065, a genome-scale metabolic model of Staphylococcus epidermidis VCU065, version 2.01. It holds 4 reactions and 6 genes.

1. Retinol Dehydrogenase (All-Trans), EC 1.1.1.1, 1.1.1.105
   NAD+ + All-trans-Retinol ⇌ H+ + NADH + All-trans-Retinal  (cytosol)
   Genes: EQW00_RS02195 [WP_002456033.1] or SEVCU065_RS11335 or SEVCU065_RS02310
   Rhea 21287; KEGG R02124; MetaNetX MNXR103439

2. Retinol Isomerase (11-Cis), EC 5.2.1.7
   All-trans-Retinol ⇌ 11-cis-retinol  (cytosol)
   Genes: tpiA [WP_001829574.1]
   MetaNetX MNXR104002

3. Long-Chain-Alcohol O-Fatty-Acyltransferase, EC 2.3.1.75, 2.3.1.76, 2.3.1.135
   Palmitoyl-CoA (n-C16:0CoA) + 11-cis-retinol ⇌ 11-Cis-Retinyl-Palmitate + CoA  (cytosol)
   Genes: pta [WP_001832032.1] or SEVCU065_RS10265
   KEGG R08381

4. Acyl-CoA:retinol O-acyltransferase
   Acyl coenzyme A + All-trans-Retinol ⇌ Retinyl Ester + CoA + H+  (cytosol)
   Genes: SEVCU065_RS10265 or pta [WP_001832032.1]